One subsystem of Model Exported from COBRA Toolbox (emilpaulitz/PCM), a genome-scale metabolic model of an organism or community that the file does not name: 5 reactions and 13 genes.

1. rxn07456, EC 6.3.5.5
   2 Adenosine 5-triphosphate + Ammonia + Bicarbonate → 2 Adenosine 5-diphosphate + Orthophosphate + 2 H+, proton + Carbamoyl phosphate  (chloroplast)
   Genes: H0E87_007055 or lcl_JACEGQ020000001.1_prot_KAH8521342.1_3310 or lcl_JACEGQ020000010.1_prot_KAH8495099.1_191 or lcl_JACEGQ020000010.1_prot_KAH8495100.1_192

2. 2-(Nomega-L-arginino)succinate arginine-lyase (fumarate-forming), EC 4.3.2.1
   N-(L-Arginino)succinate ⇌ L-Arginine + 2 H+, proton + Fumarate  (chloroplast)
   Genes: H0E87_004544

3. L-arginine amidinohydrolase, EC 3.5.3.1
   H2O, water + L-Arginine ⇌ L-Ornithine + Urea  (chloroplast)
   Genes: lcl_JACEGQ020000002.1_prot_KAH8516665.1_1776 or lcl_JACEGQ020000002.1_prot_KAH8516666.1_1778 or lcl_JACEGQ020000002.1_prot_KAH8516667.1_1777 or lcl_JACEGQ020000014.1_prot_KAH8488448.1_667 or lcl_JACEGQ020000014.1_prot_KAH8488449.1_669 or lcl_JACEGQ020000014.1_prot_KAH8488450.1_668
   Note: Imported from aragem model, gpr from Uniprot

4. Carbamoyl-phosphate:L-ornithine carbamoyltransferase, EC 2.1.3.3
   L-Ornithine + Carbamoyl phosphate ⇌ Orthophosphate + L-Citrulline  (chloroplast)
   Genes: H0E87_011291

5. L-Citrulline:L-aspartate ligase (AMP-forming), EC 6.3.4.5
   Adenosine 5-triphosphate + Aspartate + L-Citrulline → Diphosphate, Pyrophosphate + Adenosine 5-monophosphate + N-(L-Arginino)succinate  (chloroplast)
   Genes: H0E87_019959

Subsystem: MetaCyc:urea cycle